Lysine biosynthesis in Acinetobacter baumannii strain 470.1405
Subsystem of iCN718 strain model 470.1405, a genome-scale metabolic model of Acinetobacter baumannii strain 470.1405. It holds 11 reactions and 14 genes.

1. Succinyldiaminopimelate transaminase (SDPTA), EC 2.6.1.17
   2-Oxoglutarate + N-Succinyl-LL-2,6-diaminoheptanedioate <=> L-Glutamate + N-Succinyl-2-L-amino-6-oxoheptanedioate  (cytosol)
   Genes: ABAYE2181

2. Succinyl-diaminopimelate desuccinylase (SDPDS), EC 3.5.1.18
   H2O + N-Succinyl-LL-2,6-diaminoheptanedioate => LL-2,6-Diaminoheptanedioate + Succinate  (cytosol)
   Genes: ABAYE0676

3. Diaminopimelate epimerase (DAPE), EC 5.1.1.7
   LL-2,6-Diaminoheptanedioate <=> Meso-2,6-Diaminoheptanedioate  (cytosol)
   Genes: ABAYE0861

4. Diaminopimelate decarboxylase (DAPDC), EC 4.1.1.20
   Meso-2,6-Diaminoheptanedioate + H+ => CO2 + L-Lysine  (cytosol)
   Genes: ABAYE0860

5. Lysyl-tRNA synthetase (LYSTRS), EC 6.1.1.6
   ATP C10H12N5O13P3 + L-Lysine + TRNA(Lys) => AMP C10H12N5O7P + L-Lysine-tRNA (Lys) + Diphosphate  (cytosol)
   Genes: ABAYE0854 or ABAYE2794

6. Dihydrodipicolinate synthase (DHDPS)
   L-Aspartate 4-semialdehyde + Pyruvate => 2,3-Dihydrodipicolinate + 2 H2O + H+  (cytosol)
   Genes: ABAYE0058 or ABAYE2388 or ABAYE2878 or ABAYE3671

7. Dihydrodipicolinate reductase (NADH) reversible (DHDPRx_r), EC 1.3.1.26
   2,3-Dihydrodipicolinate + H+ + NADH => NAD+ + 2,3,4,5-Tetrahydrodipicolinate  (cytosol)
   Genes: ABAYE0036

8. Tetrahydrodipicolinate succinylase (THDPS), EC 2.3.1.117
   H2O + Succinyl-CoA + 2,3,4,5-Tetrahydrodipicolinate => CoA + N-Succinyl-2-L-amino-6-oxoheptanedioate  (cytosol)
   Genes: ABAYE0923

9. Dihydrodipicolinate reductase (NADPH) (DHDPRy), EC 1.3.1.26
   2,3-Dihydrodipicolinate + H+ + NADPH => NADP+ + 2,3,4,5-Tetrahydrodipicolinate  (cytosol)
   Genes: ABAYE0036

10. Homoserine dehydrogenase  NADH   irreversible (HSDxi), EC 1.1.1.3
   L-Aspartate 4-semialdehyde + H+ + NADH <=> L-Homoserine + NAD+  (cytosol)
   Genes: ABAYE1937 or ABAYE3530

11. Homoserine dehydrogenase (NADPH) (HSDy), EC 1.1.1.3
   L-Homoserine + NADP+ <=> L-Aspartate 4-semialdehyde + H+ + NADPH  (cytosol)
   Genes: ABAYE1937 or ABAYE3530